One subsystem of Path2Models BMID000000140727, a genome-scale metabolic model of Aminobacterium colombiense (strain DSM 12261 / ALA-1): 4 reactions and 6 genes.
The model assigns no subsystems; reactions are grouped by the KEGG pathway of their KEGG reaction, so a group may be only a fragment of its pathway. Arrows are two-way because the pipeline did not curate directions.

1. dTDP-6-deoxy-L-talose:NADP+ 4-oxidoreductase, EC 1.1.1.133, 1.1.1.134
   H(+) + dTDP-4-dehydro-6-deoxy-L-mannose(2-) + NADPH ⇌ NADP(+) + dTDP-6-deoxy-beta-L-mannose  (intracellular)
   Genes: rfbD or MetaCyc_GHQ0_1843_MONOMER

2. dTDP-4-dehydro-6-deoxy-D-glucose 3,5-epimerase, EC 5.1.3.13
   dTDP-4-dehydro-6-deoxy-L-mannose(2-) ⇌ dTDP-4-dehydro-6-deoxy-alpha-D-glucose  (intracellular)

3. dTDPglucose 4,6-hydro-lyase, EC 4.2.1.46
   H2O + dTDP-4-dehydro-6-deoxy-alpha-D-glucose ⇌ dTDP-alpha-D-glucose  (intracellular)
   Genes: rfbB or MetaCyc_GHQ0_1790_MONOMER

4. dTTP:alpha-D-glucose-1-phosphate thymidylyltransferase, EC 2.7.7.24, 2.7.7.33
   H(+) + diphosphate(3-) + dTDP-alpha-D-glucose ⇌ H(+) + dTTP(3-) + alpha-D-glucose 1-phosphate(2-)  (intracellular)
   Genes: rfbA or MetaCyc_GHQ0_1793_MONOMER

Genes: rfbD, MetaCyc_GHQ0_1843_MONOMER, rfbB, MetaCyc_GHQ0_1790_MONOMER, rfbA, MetaCyc_GHQ0_1793_MONOMER

Subsystem: Polyketide sugar unit biosynthesis